One subsystem of filtered-Reactions.tbl (DriesClose/Validation-PaRMMoSaHN), a genome-scale metabolic model of an organism or community that the file does not name: 5 reactions and 1 gene.

1. GTP 7,8-8,9-dihydrolase, EC 3.5.4.16
   H2O + GTP => 2 H+ + Formate + 7,8-Dihydroneopterin 3'-triphosphate  (cytosol)
   Genes: KMAKEL_00890

2. formamidopyrimidine nucleoside triphosphate amidohydrolase, EC 3.5.4.16
   H2O + Formamidopyrimidine nucleoside triphosphate <=> H+ + Formate + 2,5-Diaminopyrimidine nucleoside triphosphate  (cytosol)
   Genes: KMAKEL_00890

3. 2,5-Diaminopyrimidine nucleoside triphosphate mutase, EC 3.5.4.16
   2,5-Diaminopyrimidine nucleoside triphosphate <=> 2,5-Diamino-6-(5'-triphosphoryl-3',4'-trihydroxy-2'-oxopentyl)- amino-4-oxopyrimidine  (cytosol)
   Genes: KMAKEL_00890

4. 2-Amino-4-hydroxy-6-(erythro-1,2,3-trihydroxypropyl) dihydropteridine triphosphate hydrolase, EC 3.5.4.16
   2,5-Diamino-6-(5'-triphosphoryl-3',4'-trihydroxy-2'-oxopentyl)- amino-4-oxopyrimidine => H2O + 7,8-Dihydroneopterin 3'-triphosphate  (cytosol)
   Genes: KMAKEL_00890

5. GTP 8,9-hydrolase, EC 3.5.4.16
   H2O + GTP => H+ + Formamidopyrimidine nucleoside triphosphate  (cytosol)
   Genes: KMAKEL_00890

Subsystem: threo-tetrahydrobiopterin biosynthesis